Cardiolipin Biosynthesis CL(8:0/a-17:0/20:0/i-21:0) (PW371716)

Organism: Homo sapiens
Category: Metabolic

Summary
Cardiolipin (CL) is an important component of the inner mitochondrial membrane where it constitutes about 20% of the total lipid composition. It is essential for the optimal function of numerous enzymes that are involved in mitochondrial energy metabolism (Wikipedia). Cardiolipin biosynthesis occurs mainly in the mitochondria, but there also exists an alternative synthesis route for CDP-diacylglycerol that takes place in the endoplasmic reticulum. This second route may supplement this pathway. All membrane-localized enzymes are coloured dark green in the image. First, dihydroxyacetone phosphate (or glycerone phosphate) from glycolysis is used by the cytosolic enzyme glycerol-3-phosphate dehydrogenase [NAD(+)] to synthesize sn-glycerol 3-phosphate. Second, the mitochondrial outer membrane enzyme glycerol-3-phosphate acyltransferase esterifies an acyl-group to the sn-1 position of sn-glycerol 3-phosphate to form 1-acyl-sn-glycerol 3-phosphate (lysophosphatidic acid or LPA). Third, the enzyme 1-acyl-sn-glycerol-3-phosphate acyltransferase converts LPA into phosphatidic acid (PA or 1,2-diacyl-sn-glycerol 3-phosphate) by esterifying an acyl-group to the sn-2 position of the glycerol backbone. PA is then transferred to the inner mitochondrial membrane to continue cardiolipin synthesis. Fourth, magnesium-dependent phosphatidate cytidylyltransferase catalyzes the conversion of PA into CDP-diacylglycerol. Fifth, CDP-diacylglycerol--glycerol-3-phosphate 3-phosphatidyltransferase synthesizes phosphatidylglycerophosphate (PGP). Sixth, phosphatidylglycerophosphatase and protein-tyrosine phosphatase dephosphorylates PGP to form phosphatidylglycerol (PG). Last, cardiolipin synthase catalyzes the synthesis of cardiolipin by transferring a phosphatidyl group from a second CDP-diacylglycerol to PG. It requires a divalent metal cation cofactor.

Reactions among these elements
1. Dihydroxyacetone phosphate + NADH => Glycerol 3-phosphate + NAD; catalyst: Glycerol-3-phosphate dehydrogenase [NAD(+)], cytoplasmic (GPD1)
2. Octanoyl-CoA + Glycerol 3-phosphate => Coenzyme A + LysoPA(8:0/0:0); catalyst: Glycerol-3-phosphate acyltransferase (GPAM)
3. LysoPA(8:0/0:0) + Anteisoheptadecanoyl-CoA => Coenzyme A + PA(8:0/a-17:0); catalyst: 1-Acyl-sn-glycerol-3-phosphate acyltransferase epsilon

Proteins
Glycerol-3-phosphate dehydrogenase [NAD(+)], cytoplasmic (GPD1, P21695); 1-Acyl-sn-glycerol-3-phosphate acyltransferase epsilon (AGPAT5, Q9NUQ2); Phosphatidate cytidylyltransferase 2 (CDS2, O95674); CDP-diacylglycerol--glycerol-3-phosphate 3-phosphatidyltransferase, mitochondrial (PGS1, Q32NB8); Phosphatidylglycerophosphatase and protein-tyrosine phosphatase 1 (PTPMT1, Q8WUK0); Cardiolipin synthase (CRLS1, Q9UJA2); Glycerol-3-phosphate acyltransferase

Genes in the diagram
GPAM

Metabolites
Anteisoheptadecanoyl-CoA; Coenzyme A; Cytidine monophosphate; Cytidine triphosphate; Dihydroxyacetone phosphate; Glycerol 3-phosphate; Hydrogen Ion; LysoPA(8:0/0:0); NAD; NADH; Octanoyl-CoA; PA(8:0/a-17:0); PG(16:0/16:0); Phosphate; Pyrophosphate; Water

References
PMID 16678169, PMID 21173190, PMID 22409430, PMID 18238778, PMID 16460752